Pathway: Nucleotide metabolism - Methylobacterium sp. CLZ
KEGG pathway mecl01232
Organism: Methylobacterium sp. CLZ (Prokaryotes > Bacteria > Alphaproteobacteria > Methylobacterium)
The steps and any description are KEGG's general ones. This genome's genes are matched to them by orthology.
Only part of this genome's gene assignments is listed here.
Class: Pathway map

[Guanine ribonucleotide biosynthesis, IMP => GDP,GTP (module M00050, complete in this genome)]
1. IMP => Xanthosine 5'-phosphate. IMP + NAD+ + H2O <=> Xanthosine 5'-phosphate + NADH + H+ (R01130, EC 1.1.1.205). Catalysed by IMP dehydrogenase: guaB (CLZ_13425).
2. Xanthosine 5'-phosphate => GMP. ATP + Xanthosine 5'-phosphate + Ammonia <=> AMP + Diphosphate + GMP (R01230, EC 6.3.5.2). Catalysed by GMP synthase (glutamine-hydrolysing): guaA (CLZ_13385), CLZ_15890. Alternatively: ATP + Xanthosine 5'-phosphate + L-Glutamine + H2O <=> AMP + Diphosphate + GMP + L-Glutamate (R01231, EC 6.3.5.2). Catalysed by GMP synthase (glutamine-hydrolysing): guaA, CLZ_15890.
3. GMP <=> GDP. ATP + GMP <=> ADP + GDP (R00332, EC 2.7.4.8). Catalysed by guanylate kinase: CLZ_08895.
4. GDP <=> GTP. ATP + GDP <=> ADP + GTP (R00330, EC 2.7.4.6). Catalysed by nucleoside-diphosphate kinase: CLZ_08965.

[Pyrimidine ribonucleotide biosynthesis, UMP => UDP/UTP,CDP/CTP (module M00052, complete in this genome)]
1. UMP <=> UDP. ATP + UMP <=> ADP + UDP (R00158, EC 2.7.4.22). Catalysed by uridylate kinase: CLZ_09280.
2. UDP <=> UTP. ATP + UDP <=> ADP + UTP (R00156, EC 2.7.4.6). Catalysed by nucleoside-diphosphate kinase: CLZ_08965.
3. UTP => CTP. ATP + UTP + Ammonia <=> ADP + Orthophosphate + CTP (R00571, EC 6.3.4.2). Catalysed by CTP synthase: CLZ_23400. Alternatively: ATP + UTP + L-Glutamine + H2O <=> ADP + Orthophosphate + CTP + L-Glutamate (R00573, EC 6.3.4.2). Catalysed by CTP synthase: CLZ_23400.
4. CTP <=> CDP. ATP + CDP <=> ADP + CTP (R00570, EC 2.7.4.6). Catalysed by nucleoside-diphosphate kinase: CLZ_08965.

[Adenine ribonucleotide biosynthesis, IMP => ADP,ATP (module M00049, complete in this genome)]
1. IMP => N6-(1,2-Dicarboxyethyl)-AMP. GTP + IMP + L-Aspartate <=> GDP + Orthophosphate + N6-(1,2-Dicarboxyethyl)-AMP (R01135, EC 6.3.4.4). Catalysed by adenylosuccinate synthase: CLZ_04320.
2. N6-(1,2-Dicarboxyethyl)-AMP => AMP. N6-(1,2-Dicarboxyethyl)-AMP <=> Fumarate + AMP (R01083, EC 4.3.2.2). Catalysed by adenylosuccinate lyase: CLZ_04305.
3. AMP <=> ADP. ATP + AMP <=> 2 ADP (R00127, EC 2.7.4.3). Catalysed by adenylate kinase: CLZ_09790.
4. ADP <=> ATP. ATP + NDP <=> ADP + Nucleoside triphosphate (R00331, EC 2.7.4.6). Catalysed by nucleoside-diphosphate kinase: CLZ_08965.

[Deoxyribonucleotide biosynthesis, ADP/GDP/CDP/UDP => dATP/dGTP/dCTP/dUTP (module M00053, partly present)]
1. ADP => dADP. dADP + Thioredoxin disulfide + H2O <=> Thioredoxin + ADP (R02017, EC 1.17.4.1). Catalysed by ribonucleoside-diphosphate reductase alpha chain: CLZ_04905.
2. dADP <=> dATP. ATP + dADP <=> ADP + dATP (R01137, EC 2.7.4.6). Catalysed by nucleoside-diphosphate kinase: CLZ_08965.
3. New starting compound: GDP => dGDP. dGDP + Thioredoxin disulfide + H2O <=> GDP + Thioredoxin (R02019, EC 1.17.4.1). Catalysed by ribonucleoside-diphosphate reductase alpha chain: CLZ_04905.
4. dGDP <=> dGTP. ATP + dGDP <=> ADP + dGTP (R01857, EC 2.7.4.6). Catalysed by nucleoside-diphosphate kinase: CLZ_08965.
5. New starting compound: CDP => dCDP. dCDP + Thioredoxin disulfide + H2O <=> Thioredoxin + CDP (R02024, EC 1.17.4.1). Catalysed by ribonucleoside-diphosphate reductase alpha chain: CLZ_04905.
6. dCDP <=> dCTP. ATP + dCDP <=> ADP + dCTP (R02326, EC 2.7.4.6). Catalysed by nucleoside-diphosphate kinase: CLZ_08965.
7. New starting compound: UDP <=> dUDP. dUDP + Thioredoxin disulfide + H2O <=> Thioredoxin + UDP (R02018, EC 1.17.4.1). Catalysed by ribonucleoside-diphosphate reductase alpha chain: CLZ_04905.
8. dUDP <=> dUTP. ATP + dUDP <=> ADP + dUTP (R02331, EC 2.7.4.6). Catalysed by nucleoside-diphosphate kinase: CLZ_08965.

[Pyrimidine deoxyribonucleotide biosynthesis, UDP => dTTP (module M00938, partly present)]
1. UDP <=> dUDP. Reaction R02018 (CLZ_04905), as in step 7 of module M00053.
2. dUDP <=> dUTP. Reaction R02331 (CLZ_08965), as in step 8 of module M00053.
3. dUTP => dUMP. dUTP + H2O <=> dUMP + Diphosphate (R02100, EC 3.6.1.23). Catalysed by dUTP diphosphatase: CLZ_06990.
4. dUMP => dTMP. dUMP + 5,10-Methylenetetrahydrofolate <=> Dihydrofolate + dTMP (R02101, EC 2.1.1.45). Catalysed by thymidylate synthase: CLZ_12075.
5. dTMP => dTDP. ATP + dTMP <=> ADP + dTDP (R02094, EC 2.7.4.9). Catalysed by dTMP kinase: CLZ_20685.
6. dTDP <=> dTTP. ATP + dTDP <=> ADP + dTTP (R02093, EC 2.7.4.6). Catalysed by nucleoside-diphosphate kinase: CLZ_08965.

[Adenine ribonucleotide degradation, AMP => Urate (module M00958, partly present)]
1. AMP => IMP. Reaction R00181.
2. IMP => Inosine. IMP + H2O <=> Inosine + Orthophosphate (R01126, EC 3.1.3.5). Catalysed by 5'/3'-nucleotidase: surE (CLZ_20930); 5'-nucleotidase / UDP-sugar diphosphatase: CLZ_06720.
3. From the substrate of step 1: AMP => Adenosine. AMP + H2O <=> Adenosine + Orthophosphate (R00183, EC 3.1.3.5). Catalysed by 5'/3'-nucleotidase: surE; 5'-nucleotidase / UDP-sugar diphosphatase: CLZ_06720.
4. Adenosine => Inosine. Adenosine + H2O <=> Inosine + Ammonia (R01560, EC 3.5.4.4). Catalysed by purine-nucleoside/S-methyl-5'-thioadenosine phosphorylase / adenosine deaminase: pgeF (CLZ_13195).
5. Inosine <=> Hypoxanthine. Inosine + Orthophosphate <=> Hypoxanthine + alpha-D-Ribose 1-phosphate (R01863, EC 2.4.2.1). Catalysed by purine-nucleoside phosphorylase: CLZ_13555; purine-nucleoside/S-methyl-5'-thioadenosine phosphorylase / adenosine deaminase: pgeF.
6. Hypoxanthine => Xanthine. Hypoxanthine + NAD+ + H2O <=> Xanthine + NADH + H+ (R01768, EC 1.17.1.4). Catalysed by xanthine dehydrogenase YagS FAD-binding subunit: CLZ_03495.
7. Xanthine => Urate. Xanthine + NAD+ + H2O <=> Urate + NADH + H+ (R02103, EC 1.17.1.4). Catalysed by xanthine dehydrogenase YagS FAD-binding subunit: CLZ_03495.

[Guanine ribonucleotide degradation, GMP => Urate (module M00959, partly present)]
1. GMP => Guanosine. GMP + H2O <=> Guanosine + Orthophosphate (R01227, EC 3.1.3.5). Catalysed by 5'/3'-nucleotidase: surE; 5'-nucleotidase / UDP-sugar diphosphatase: CLZ_06720.
2. Guanosine <=> Guanine. Guanosine + Orthophosphate <=> Guanine + alpha-D-Ribose 1-phosphate (R02147, EC 2.4.2.1). Catalysed by purine-nucleoside phosphorylase: CLZ_13555; purine-nucleoside/S-methyl-5'-thioadenosine phosphorylase / adenosine deaminase: pgeF.
3. Guanine => Xanthine. Guanine + H2O <=> Xanthine + Ammonia (R01676, EC 3.5.4.3). Catalysed by guanine deaminase: CLZ_14435.
4. Xanthine => Urate. Reaction R02103 (CLZ_03495), as in step 7 of module M00958.

[Further reactions]
- AMP => Adenine. AMP + H2O <=> Adenine + D-Ribose 5-phosphate (R00182, EC 3.2.2.4). Catalysed by AMP nucleosidase: CLZ_03075.
- Adenine <=> AMP. AMP + Diphosphate <=> Adenine + 5-Phospho-alpha-D-ribose 1-diphosphate (R00190, EC 2.4.2.7). Catalysed by adenine phosphoribosyltransferase: CLZ_02515.
- Adenine => Hypoxanthine. Adenine + H2O <=> Hypoxanthine + Ammonia (R01244, EC 3.5.4.2). Catalysed by adenine deaminase: CLZ_15860.
- Hypoxanthine => IMP. IMP + Diphosphate <=> Hypoxanthine + 5-Phospho-alpha-D-ribose 1-diphosphate (R01132, EC 2.4.2.8). Catalysed by hypoxanthine phosphoribosyltransferase: hpt (CLZ_13070).
- dGTP => Deoxyguanosine. dGTP + H2O <=> Deoxyguanosine + Triphosphate (R01856, EC 3.1.5.1). Catalysed by dGTPase: CLZ_15675, dgt (CLZ_18265).
- dGMP => Deoxyguanosine. dGMP + H2O <=> Deoxyguanosine + Orthophosphate (R01968, EC 3.1.3.5, 3.1.3.89). Catalysed by 5'/3'-nucleotidase: surE; 5'-nucleotidase: CLZ_21290; 5'-nucleotidase / UDP-sugar diphosphatase: CLZ_06720.
- Deoxyguanosine <=> Guanine. Deoxyguanosine + Orthophosphate <=> Guanine + 2-Deoxy-D-ribose 1-phosphate (R01969, EC 2.4.2.1). Catalysed by purine-nucleoside phosphorylase: CLZ_13555.
- Guanine => GMP. GMP + Diphosphate <=> Guanine + 5-Phospho-alpha-D-ribose 1-diphosphate (R01229, EC 2.4.2.8). Catalysed by hypoxanthine phosphoribosyltransferase: hpt.
- dGMP <=> dGDP. ATP + dGMP <=> ADP + dGDP (R02090, EC 2.7.4.8). Catalysed by guanylate kinase: CLZ_08895.
- Uracil => UMP. UMP + Diphosphate <=> Uracil + 5-Phospho-alpha-D-ribose 1-diphosphate (R00966, EC 2.4.2.9). Catalysed by uracil phosphoribosyltransferase: CLZ_07880.
- UMP => Uridine. UMP + H2O <=> Uridine + Orthophosphate (R00963, EC 3.1.3.5). Catalysed by 5'/3'-nucleotidase: surE; 5'-nucleotidase / UDP-sugar diphosphatase: CLZ_06720.
- CMP => Cytidine. CMP + H2O <=> Cytidine + Orthophosphate (R00511, EC 3.1.3.5). Catalysed by 5'/3'-nucleotidase: surE; 5'-nucleotidase / UDP-sugar diphosphatase: CLZ_06720.
- CMP <=> CDP. ATP + CMP <=> ADP + CDP (R00512, EC 2.7.4.25). Catalysed by CMP/dCMP kinase: CLZ_09525.
- Cytidine => Uridine. Cytidine + H2O <=> Uridine + Ammonia (R01878, EC 3.5.4.5). Catalysed by cytidine deaminase: CLZ_13560.
- dUMP => dUDP. ATP + dUMP <=> ADP + dUDP (R02098, EC 2.7.4.9). Catalysed by dTMP kinase: CLZ_20685.
- dUMP => Deoxyuridine. dUMP + H2O <=> Deoxyuridine + Orthophosphate (R02102, EC 3.1.3.5, 3.1.3.89). Catalysed by 5'/3'-nucleotidase: surE; 5'-nucleotidase: CLZ_21290; 5'-nucleotidase / UDP-sugar diphosphatase: CLZ_06720.
- dCMP => Deoxycytidine. dCMP + H2O <=> Deoxycytidine + Orthophosphate (R01664, EC 3.1.3.5, 3.1.3.89). Catalysed by 5'/3'-nucleotidase: surE; 5'-nucleotidase: CLZ_21290; 5'-nucleotidase / UDP-sugar diphosphatase: CLZ_06720.
- dCMP <=> dCDP. ATP + dCMP <=> ADP + dCDP (R01665, EC 2.7.4.25). Catalysed by CMP/dCMP kinase: CLZ_09525.
- Deoxycytidine => Deoxyuridine. Deoxycytidine + H2O <=> Deoxyuridine + Ammonia (R02485, EC 3.5.4.5). Catalysed by cytidine deaminase: CLZ_13560.
- dCTP => dUTP. dCTP + H2O <=> dUTP + Ammonia (R02325, EC 3.5.4.13). Catalysed by dCTP deaminase: CLZ_01830.
- dTMP => Thymidine. dTMP + H2O <=> Thymidine + Orthophosphate (R01569, EC 3.1.3.5, 3.1.3.89). Catalysed by 5'/3'-nucleotidase: surE; 5'-nucleotidase: CLZ_21290; 5'-nucleotidase / UDP-sugar diphosphatase: CLZ_06720.
- Thymidine <=> Thymine. Thymidine + Orthophosphate <=> Thymine + 2-Deoxy-D-ribose 1-phosphate (R01570, EC 2.4.2.4). Catalysed by thymidine phosphorylase: deoA (CLZ_13545).
- dTTP => dTMP. dTTP + H2O <=> dTMP + Diphosphate (R11323, EC 3.6.1.9, 3.6.1.-). Catalysed by nucleoside triphosphate diphosphatase: mazG (CLZ_19290); nucleoside triphosphate pyrophosphatase: maf (CLZ_06810), CLZ_11910.
- Adenosine <=> Adenine. Adenosine + Orthophosphate <=> Adenine + alpha-D-Ribose 1-phosphate (R01561, EC 2.4.2.1). Catalysed by purine-nucleoside phosphorylase: CLZ_13555; purine-nucleoside/S-methyl-5'-thioadenosine phosphorylase / adenosine deaminase: pgeF.
- Xanthine => Xanthosine 5'-phosphate. Xanthosine 5'-phosphate + Diphosphate <=> Xanthine + 5-Phospho-alpha-D-ribose 1-diphosphate (R02142, EC 2.4.2.8). Catalysed by hypoxanthine phosphoribosyltransferase: hpt.
- Xanthosine 5'-phosphate => Xanthosine. Xanthosine 5'-phosphate + H2O <=> Xanthosine + Orthophosphate (R02719, EC 3.1.3.5). Catalysed by 5'/3'-nucleotidase: surE; 5'-nucleotidase / UDP-sugar diphosphatase: CLZ_06720.
- Xanthosine <=> Xanthine. Xanthosine + Orthophosphate <=> Xanthine + alpha-D-Ribose 1-phosphate (R02297, EC 2.4.2.1). Catalysed by purine-nucleoside phosphorylase: CLZ_13555.
- ATP => AMP. ATP + H2O <=> AMP + Diphosphate (R00087, EC 3.6.1.9). Catalysed by nucleoside triphosphate diphosphatase: mazG.
- GTP => GMP. GTP + H2O <=> GMP + Diphosphate (R00426, EC 3.6.1.9). Catalysed by nucleoside triphosphate diphosphatase: mazG.
- UTP => UMP. UTP + H2O <=> UMP + Diphosphate (R00662, EC 3.6.1.9, 3.6.1.-). Catalysed by nucleoside triphosphate diphosphatase: mazG; nucleoside triphosphate pyrophosphatase: maf, CLZ_11910.
- CTP => CMP. CTP + H2O <=> CMP + Diphosphate (R00515, EC 3.6.1.9, 3.6.1.-). Catalysed by nucleoside triphosphate diphosphatase: mazG; nucleoside triphosphate pyrophosphatase: maf, CLZ_11910.
- XTP => Xanthosine 5'-phosphate. XTP + H2O <=> Xanthosine 5'-phosphate + Diphosphate (R02720, EC 3.6.1.66). Catalysed by XTP/dITP diphosphohydrolase: rdgB (CLZ_02010).
- dIDP <=> dITP. ATP + dIDP <=> ADP + dITP (R03530, EC 2.7.4.6). Catalysed by nucleoside-diphosphate kinase: CLZ_08965.
- dITP => 2'-Deoxyinosine 5'-phosphate. dITP + H2O <=> 2'-Deoxyinosine 5'-phosphate + Diphosphate (R03531, EC 3.6.1.66). Catalysed by XTP/dITP diphosphohydrolase: rdgB.
- 2'-Deoxyinosine 5'-phosphate => Deoxyinosine. 2'-Deoxyinosine 5'-phosphate + H2O <=> Deoxyinosine + Orthophosphate (R12958, EC 3.1.3.5, 3.1.3.89). Catalysed by 5'/3'-nucleotidase: surE; 5'-nucleotidase: CLZ_21290; 5'-nucleotidase / UDP-sugar diphosphatase: CLZ_06720.
- Deoxyinosine <=> Hypoxanthine. Deoxyinosine + Orthophosphate <=> Hypoxanthine + 2-Deoxy-D-ribose 1-phosphate (R02748, EC 2.4.2.1). Catalysed by purine-nucleoside phosphorylase: CLZ_13555.
- IDP <=> ITP. ATP + IDP <=> ADP + ITP (R00722, EC 2.7.4.6). Catalysed by nucleoside-diphosphate kinase: CLZ_08965.
- dAMP <=> dADP. ATP + dAMP <=> ADP + dADP (R01547, EC 2.7.4.3). Catalysed by adenylate kinase: CLZ_09790.
- dAMP => Deoxyadenosine. dAMP + H2O <=> Deoxyadenosine + Orthophosphate (R02088, EC 3.1.3.5, 3.1.3.89). Catalysed by 5'/3'-nucleotidase: surE; 5'-nucleotidase: CLZ_21290; 5'-nucleotidase / UDP-sugar diphosphatase: CLZ_06720.
- Deoxyadenosine <=> Adenine. Deoxyadenosine + Orthophosphate <=> Adenine + 2-Deoxy-D-ribose 1-phosphate (R02557, EC 2.4.2.1). Catalysed by purine-nucleoside phosphorylase: CLZ_13555.

[Modules complete in this genome]
- Adenine ribonucleotide biosynthesis, IMP => ADP,ATP (M00049)
- Guanine ribonucleotide biosynthesis, IMP => GDP,GTP (M00050)
- Pyrimidine ribonucleotide biosynthesis, UMP => UDP/UTP,CDP/CTP (M00052)
